A KEGG organism pathway
Organism: Neisseria meningitidis M01-240355 (serogroup B) (Prokaryotes > Bacteria > Betaproteobacteria > Neisseria)
Derived from the reference map by orthology, which does not show that the pathway is active here.

[Reaction sequence 1]
1) L-Glutamate => L-Glutamyl-tRNA(Glu). tRNA(Glu) + L-Glutamate + ATP <=> L-Glutamyl-tRNA(Glu) + Diphosphate + AMP (R05578, EC 6.1.1.17). Catalysed by glutamyl-tRNA synthetase: gltX (NMBM01240355_0003).
2) L-Glutamyl-tRNA(Glu) => (S)-4-Amino-5-oxopentanoate. L-Glutamyl-tRNA(Glu) + NADPH + H+ <=> (S)-4-Amino-5-oxopentanoate + tRNA(Glu) + NADP+ (R04109, EC 1.2.1.70). Catalysed by glutamyl-tRNA reductase: hemA (NMBM01240355_0575).
3) (S)-4-Amino-5-oxopentanoate => 5-Aminolevulinate. 5-Aminolevulinate <=> (S)-4-Amino-5-oxopentanoate (R02272, EC 5.4.3.8). Catalysed by glutamate-1-semialdehyde 2,1-aminomutase: hemL (NMBM01240355_1795).
4) 5-Aminolevulinate => Porphobilinogen. 2 5-Aminolevulinate <=> Porphobilinogen + 2 H2O (R00036, EC 4.2.1.24). Catalysed by porphobilinogen synthase: NMBM01240355_0801.
5) Porphobilinogen => Hydroxymethylbilane. 4 Porphobilinogen + H2O <=> Hydroxymethylbilane + 4 Ammonia (R00084, EC 2.5.1.61). Catalysed by hydroxymethylbilane synthase: hemC (NMBM01240355_0537).
6) Hydroxymethylbilane => Uroporphyrinogen III. Hydroxymethylbilane <=> Uroporphyrinogen III + H2O (R03165, EC 4.2.1.75). Catalysed by uroporphyrinogen-III synthase: NMBM01240355_0779.
7) Uroporphyrinogen III => Coproporphyrinogen III. Uroporphyrinogen III <=> Coproporphyrinogen III + 4 CO2 (R03197, EC 4.1.1.37). Catalysed by uroporphyrinogen decarboxylase: hemE (NMBM01240355_0782).
8) Coproporphyrinogen III => Protoporphyrinogen IX. Coproporphyrinogen III + 2 S-Adenosyl-L-methionine <=> Protoporphyrinogen IX + 2 CO2 + 2 L-Methionine + 2 5'-Deoxyadenosine (R06895, EC 1.3.98.3). Catalysed by oxygen-independent coproporphyrinogen III oxidase: hemN (NMBM01240355_0387).
9) Protoporphyrinogen IX => Protoporphyrin. Protoporphyrinogen IX + 3 Acceptor <=> Protoporphyrin + 3 Reduced acceptor (R12605, EC 1.3.99.-). Catalysed by protoporphyrinogen IX oxidase: NMBM01240355_0321.
10) Protoporphyrin => Heme. Protoporphyrin + Fe2+ <=> Heme + 2 H+ (R00310, EC 4.98.1.1). Catalysed by protoporphyrin/coproporphyrin ferrochelatase: hemH (NMBM01240355_0717).

[Reaction sequence 2]
1) Malonyl-[acyl-carrier protein] => Malonyl-[acp] methyl ester. S-Adenosyl-L-methionine + Malonyl-[acyl-carrier protein] <=> S-Adenosyl-L-homocysteine + Malonyl-[acp] methyl ester (R09543, EC 2.1.1.197). Catalysed by malonyl-CoA O-methyltransferase: NMBM01240355_0275, NMBM01240355_0482.
2) Malonyl-[acp] methyl ester => 3-Ketoglutaryl-[acp] methyl ester. Malonyl-[acp] methyl ester + Malonyl-[acyl-carrier protein] <=> 3-Ketoglutaryl-[acp] methyl ester + CO2 + Acyl-carrier protein (R10115, EC 2.3.1.179). Catalysed by 3-oxoacyl-[acyl-carrier-protein] synthase II: fabF (NMBM01240355_0227), NMBM01240355_1626.
3) 3-Ketoglutaryl-[acp] methyl ester => 3-Hydroxyglutaryl-[acp] methyl ester. 3-Ketoglutaryl-[acp] methyl ester + NADPH + H+ <=> 3-Hydroxyglutaryl-[acp] methyl ester + NADP+ (R10116, EC 1.1.1.100). Catalysed by 3-oxoacyl-[acyl-carrier protein] reductase: fabG (NMBM01240355_1849).
4) 3-Hydroxyglutaryl-[acp] methyl ester => Enoylglutaryl-[acp] methyl ester. 3-Hydroxyglutaryl-[acp] methyl ester <=> Enoylglutaryl-[acp] methyl ester + H2O (R10117, EC 4.2.1.59). Catalysed by 3-hydroxyacyl-[acyl-carrier-protein] dehydratase: fabZ (NMBM01240355_0182).
5) Enoylglutaryl-[acp] methyl ester => Glutaryl-[acp] methyl ester. Enoylglutaryl-[acp] methyl ester + NADPH + H+ <=> Glutaryl-[acp] methyl ester + NADP+ (R10118, EC 1.3.1.10). Catalysed by enoyl-[acyl-carrier protein] reductase I: NMBM01240355_0346.
6) Glutaryl-[acp] methyl ester => 3-Ketopimeloyl-[acp] methyl ester. Glutaryl-[acp] methyl ester + Malonyl-[acyl-carrier protein] <=> 3-Ketopimeloyl-[acp] methyl ester + CO2 + Acyl-carrier protein (R10119, EC 2.3.1.179). Catalysed by 3-oxoacyl-[acyl-carrier-protein] synthase II: fabF, NMBM01240355_1626.
7) 3-Ketopimeloyl-[acp] methyl ester => 3-Hydroxypimeloyl-[acp] methyl ester. 3-Ketopimeloyl-[acp] methyl ester + NADPH + H+ <=> 3-Hydroxypimeloyl-[acp] methyl ester + NADP+ (R10120, EC 1.1.1.100). Catalysed by 3-oxoacyl-[acyl-carrier protein] reductase: fabG.
8) 3-Hydroxypimeloyl-[acp] methyl ester => Enoylpimeloyl-[acp] methyl ester. 3-Hydroxypimeloyl-[acp] methyl ester <=> Enoylpimeloyl-[acp] methyl ester + H2O (R10121, EC 4.2.1.59). Catalysed by 3-hydroxyacyl-[acyl-carrier-protein] dehydratase: fabZ.
9) Enoylpimeloyl-[acp] methyl ester => Pimeloyl-[acyl-carrier protein] methyl ester. Enoylpimeloyl-[acp] methyl ester + NADPH + H+ <=> Pimeloyl-[acyl-carrier protein] methyl ester + NADP+ (R10122, EC 1.3.1.10). Catalysed by enoyl-[acyl-carrier protein] reductase I: NMBM01240355_0346.
10) Pimeloyl-[acyl-carrier protein] methyl ester => Pimeloyl-[acyl-carrier protein]. Pimeloyl-[acyl-carrier protein] methyl ester + H2O <=> Pimeloyl-[acyl-carrier protein] + Methanol (R09725, EC 3.1.1.85). Catalysed by pimeloyl-[acyl-carrier protein] methyl ester esterase: bioH (NMBM01240355_0274); pimeloyl-[acyl-carrier protein] methyl ester esterase: NMBM01240355_0481.

[Reaction sequence 3]
1) L-Glutamyl-tRNA(Glu) => (S)-4-Amino-5-oxopentanoate. Reaction R04109 (hemA), as in step 2 of reaction sequence 1.
2) (S)-4-Amino-5-oxopentanoate => 5-Aminolevulinate. Reaction R02272 (hemL), as in step 3 of reaction sequence 1.
3) 5-Aminolevulinate => Porphobilinogen. Reaction R00036 (NMBM01240355_0801), as in step 4 of reaction sequence 1.
4) Porphobilinogen => Hydroxymethylbilane. Reaction R00084 (hemC), as in step 5 of reaction sequence 1.
5) Hydroxymethylbilane => Uroporphyrinogen III. Reaction R03165 (NMBM01240355_0779), as in step 6 of reaction sequence 1.
6) Uroporphyrinogen III => Precorrin 2. 2 S-Adenosyl-L-methionine + Uroporphyrinogen III <=> 2 S-Adenosyl-L-homocysteine + Precorrin 2 (R03194, EC 2.1.1.107). Catalysed by uroporphyrin-III C-methyltransferase / precorrin-2 dehydrogenase / sirohydrochlorin ferrochelatase: cysG (NMBM01240355_1120); uroporphyrin-III C-methyltransferase: NMBM01240355_0780.
7) Precorrin 2 => Sirohydrochlorin. Precorrin 2 + NAD+ <=> Sirohydrochlorin + NADH + H+ (R03947, EC 1.3.1.76). Catalysed by uroporphyrin-III C-methyltransferase / precorrin-2 dehydrogenase / sirohydrochlorin ferrochelatase: cysG.
8) Sirohydrochlorin => Siroheme. Siroheme + 2 H+ <=> Fe2+ + Sirohydrochlorin (R02864, EC 4.99.1.4). Catalysed by uroporphyrin-III C-methyltransferase / precorrin-2 dehydrogenase / sirohydrochlorin ferrochelatase: cysG.

[Reaction sequence 4 (genes listed for only part of it)]
1) GTP => Formamidopyrimidine nucleoside triphosphate. GTP + H2O <=> Formamidopyrimidine nucleoside triphosphate (R00428, EC 3.5.4.16). Catalysed by GTP cyclohydrolase IB: NMBM01240355_0803.
2) Formamidopyrimidine nucleoside triphosphate => 2,5-Diaminopyrimidine nucleoside triphosphate. Formamidopyrimidine nucleoside triphosphate + H2O <=> 2,5-Diaminopyrimidine nucleoside triphosphate + Formate (R05046, EC 3.5.4.16). Catalysed by GTP cyclohydrolase IB: NMBM01240355_0803.
3) 2,5-Diaminopyrimidine nucleoside triphosphate <=> 2,5-Diamino-6-(5'-triphosphoryl-3',4'-trihydroxy-2'-oxopentyl)-amino-4-oxopyrimidine (R05048, EC 3.5.4.16). Catalysed by GTP cyclohydrolase IB: NMBM01240355_0803.
4) 2,5-Diamino-6-(5'-triphosphoryl-3',4'-trihydroxy-2'-oxopentyl)-amino-4-oxopyrimidine => 7,8-Dihydroneopterin 3'-triphosphate. 7,8-Dihydroneopterin 3'-triphosphate + H2O <=> 2,5-Diamino-6-(5'-triphosphoryl-3',4'-trihydroxy-2'-oxopentyl)-amino-4-oxopyrimidine (R04639, EC 3.5.4.16). Catalysed by GTP cyclohydrolase IB: NMBM01240355_0803.
5) 7,8-Dihydroneopterin 3'-triphosphate => Dihydroneopterin phosphate. 7,8-Dihydroneopterin 3'-triphosphate + H2O <=> Dihydroneopterin phosphate + Diphosphate (R04638, EC 3.6.1.67). Catalysed by dihydroneopterin triphosphate diphosphatase: NMBM01240355_0643.
6) Dihydroneopterin phosphate => 7,8-Dihydroneopterin. Reaction R04621. No gene is listed for this step.
7) 7,8-Dihydroneopterin => 6-(Hydroxymethyl)-7,8-dihydropterin. 7,8-Dihydroneopterin <=> Glycolaldehyde + 6-(Hydroxymethyl)-7,8-dihydropterin (R03504, EC 4.1.2.25). Catalysed by 7,8-dihydroneopterin aldolase/epimerase/oxygenase: folB (NMBM01240355_1033).
8) 6-(Hydroxymethyl)-7,8-dihydropterin => 6-Hydroxymethyl-7,8-dihydropterin diphosphate. ATP + 6-(Hydroxymethyl)-7,8-dihydropterin <=> AMP + 6-Hydroxymethyl-7,8-dihydropterin diphosphate (R03503, EC 2.7.6.3). Catalysed by 2-amino-4-hydroxy-6-hydroxymethyldihydropteridine diphosphokinase: folK (NMBM01240355_0749).
9) From the product of step 7: 6-(Hydroxymethyl)-7,8-dihydropterin => Dihydropteroate. 6-(Hydroxymethyl)-7,8-dihydropterin + 4-Aminobenzoate <=> Dihydropteroate + H2O (R03066, EC 2.5.1.15). Catalysed by dihydropteroate synthase: folP (NMBM01240355_1618).
10) From the product of step 8: 6-Hydroxymethyl-7,8-dihydropterin diphosphate => Dihydropteroate. 6-Hydroxymethyl-7,8-dihydropterin diphosphate + 4-Aminobenzoate <=> Diphosphate + Dihydropteroate (R03067, EC 2.5.1.15). Catalysed by dihydropteroate synthase: folP.
11) Dihydropteroate => Dihydrofolate. ATP + Dihydropteroate + L-Glutamate <=> ADP + Orthophosphate + Dihydrofolate (R02237, EC 6.3.2.12, 6.3.2.17). Catalysed by dihydrofolate synthase / folylpolyglutamate synthase: NMBM01240355_0692.
12) Dihydrofolate <=> Tetrahydrofolate. Tetrahydrofolate + NAD+ <=> Dihydrofolate + NADH + H+ (R00936, EC 1.5.1.3). Catalysed by dihydrofolate reductase: NMBM01240355_0319. Alternatively: Tetrahydrofolate + NADP+ <=> Dihydrofolate + NADPH + H+ (R00939, EC 1.5.1.3). Catalysed by dihydrofolate reductase: NMBM01240355_0319.

[Reaction sequence 5]
1) L-Glutamine => Carbamoyl phosphate. 2 ATP + L-Glutamine + HCO3- + H2O <=> 2 ADP + Orthophosphate + L-Glutamate + Carbamoyl phosphate (R00575, EC 6.3.5.5). Catalysed by carbamoyl-phosphate synthase large subunit: NMBM01240355_1787; carbamoyl-phosphate synthase small subunit: NMBM01240355_1782.
2) Carbamoyl phosphate => N-Carbamoyl-L-aspartate. Carbamoyl phosphate + L-Aspartate <=> Orthophosphate + N-Carbamoyl-L-aspartate (R01397, EC 2.1.3.2). Catalysed by aspartate carbamoyltransferase catalytic subunit: pyrB (NMBM01240355_0103); aspartate carbamoyltransferase regulatory subunit: pyrI (NMBM01240355_0104).
3) N-Carbamoyl-L-aspartate => (S)-Dihydroorotate. (S)-Dihydroorotate + H2O <=> N-Carbamoyl-L-aspartate (R01993, EC 3.5.2.3). Catalysed by dihydroorotase: pyrC (NMBM01240355_0681).
4) (S)-Dihydroorotate => Orotate. (S)-Dihydroorotate + Quinone <=> Orotate + Hydroquinone (R01868, EC 1.3.5.2). Catalysed by dihydroorotate dehydrogenase: pyrD (NMBM01240355_0229).
5) Orotate + 5-Phospho-alpha-D-ribose 1-diphosphate => Orotidine 5'-phosphate. Orotidine 5'-phosphate + Diphosphate <=> Orotate + 5-Phospho-alpha-D-ribose 1-diphosphate (R01870, EC 2.4.2.10). Catalysed by orotate phosphoribosyltransferase: NMBM01240355_1804.
6) Orotidine 5'-phosphate => UMP. Orotidine 5'-phosphate <=> UMP + CO2 (R00965, EC 4.1.1.23). Catalysed by orotidine-5'-phosphate decarboxylase: NMBM01240355_0816.

[Reaction sequence 6]
1) UMP <=> UDP. ATP + UMP <=> ADP + UDP (R00158, EC 2.7.4.22). Catalysed by uridylate kinase: pyrH (NMBM01240355_2040).
2) UDP <=> UTP. ATP + UDP <=> ADP + UTP (R00156, EC 2.7.4.6). Catalysed by nucleoside-diphosphate kinase: NMBM01240355_1247.
3) UTP => CTP. ATP + UTP + Ammonia <=> ADP + Orthophosphate + CTP (R00571, EC 6.3.4.2). Catalysed by CTP synthase: pyrG (NMBM01240355_1466). Alternatively: ATP + UTP + L-Glutamine + H2O <=> ADP + Orthophosphate + CTP + L-Glutamate (R00573, EC 6.3.4.2). Catalysed by CTP synthase: pyrG.
4) CTP <=> CDP. ATP + CDP <=> ADP + CTP (R00570, EC 2.7.4.6). Catalysed by nucleoside-diphosphate kinase: NMBM01240355_1247.

[Reaction sequence 7]
1) L-Aspartate => Iminoaspartate. L-Aspartate + Oxygen <=> Iminoaspartate + Hydrogen peroxide (R00481, EC 1.4.3.16). Catalysed by L-aspartate oxidase: nadB (NMBM01240355_0399).
2) Iminoaspartate => Quinolinate. Quinolinate + 2 H2O + Orthophosphate <=> Iminoaspartate + Glycerone phosphate (R04292, EC 2.5.1.72). Catalysed by quinolinate synthase: nadA (NMBM01240355_0400).
3) Quinolinate => Nicotinate D-ribonucleotide. Nicotinate D-ribonucleotide + Diphosphate + CO2 <=> Quinolinate + 5-Phospho-alpha-D-ribose 1-diphosphate (R03348, EC 2.4.2.19). Catalysed by nicotinate-nucleotide pyrophosphorylase (carboxylating): nadC (NMBM01240355_0402).
4) Nicotinate D-ribonucleotide => Deamino-NAD+. ATP + Nicotinate D-ribonucleotide <=> Diphosphate + Deamino-NAD+ (R03005, EC 2.7.7.18). Catalysed by nicotinate-nucleotide adenylyltransferase: nadD (NMBM01240355_1959).
5) Deamino-NAD+ => NAD+. ATP + Deamino-NAD+ + Ammonia <=> AMP + Diphosphate + NAD+ (R00189, EC 6.3.1.5). Catalysed by NAD+ synthase: NMBM01240355_1298.

[Reaction sequence 8]
1) Pantothenate => D-4'-Phosphopantothenate. ATP + Pantothenate <=> ADP + D-4'-Phosphopantothenate (R03018, EC 2.7.1.33). Catalysed by biotin---[acetyl-CoA-carboxylase] ligase / type III pantothenate kinase: NMBM01240355_2008.
2) D-4'-Phosphopantothenate => (R)-4'-Phosphopantothenoyl-L-cysteine. CTP + D-4'-Phosphopantothenate + L-Cysteine <=> CMP + Diphosphate + (R)-4'-Phosphopantothenoyl-L-cysteine (R04231, EC 6.3.2.5). Catalysed by phosphopantothenoylcysteine decarboxylase / phosphopantothenate---cysteine ligase: coaBC (NMBM01240355_1584).
3) (R)-4'-Phosphopantothenoyl-L-cysteine => Pantetheine 4'-phosphate. (R)-4'-Phosphopantothenoyl-L-cysteine <=> Pantetheine 4'-phosphate + CO2 (R03269, EC 4.1.1.36). Catalysed by phosphopantothenoylcysteine decarboxylase / phosphopantothenate---cysteine ligase: coaBC.
4) Pantetheine 4'-phosphate => Dephospho-CoA. ATP + Pantetheine 4'-phosphate <=> Diphosphate + Dephospho-CoA (R03035, EC 2.7.7.3). Catalysed by pantetheine-phosphate adenylyltransferase: coaD (NMBM01240355_1954).
5) Dephospho-CoA => CoA. ATP + Dephospho-CoA <=> ADP + CoA (R00130, EC 2.7.1.24). Catalysed by dephospho-CoA kinase: coaE (NMBM01240355_0341).

[Reaction sequence 9]
1) Pimeloyl-[acyl-carrier protein] => 8-Amino-7-oxononanoate. Pimeloyl-[acyl-carrier protein] + L-Alanine <=> 8-Amino-7-oxononanoate + Acyl-carrier protein + CO2 (R10124, EC 2.3.1.47). Catalysed by 8-amino-7-oxononanoate synthase: bioF (NMBM01240355_0480).
2) New starting compound: Pimeloyl-CoA => 8-Amino-7-oxononanoate. Pimeloyl-CoA + L-Alanine <=> 8-Amino-7-oxononanoate + CoA + CO2 (R03210, EC 2.3.1.47). Catalysed by 8-amino-7-oxononanoate synthase: bioF.
3) 8-Amino-7-oxononanoate => 7,8-Diaminononanoate. S-Adenosyl-L-methionine + 8-Amino-7-oxononanoate <=> S-Adenosyl-4-methylthio-2-oxobutanoate + 7,8-Diaminononanoate (R03231, EC 2.6.1.62). Catalysed by adenosylmethionine---8-amino-7-oxononanoate aminotransferase: bioA (NMBM01240355_0733).
4) 7,8-Diaminononanoate => Dethiobiotin. ATP + 7,8-Diaminononanoate + CO2 <=> ADP + Orthophosphate + Dethiobiotin (R03182, EC 6.3.3.3). Catalysed by dethiobiotin synthetase: bioD (NMBM01240355_0734).
5) Dethiobiotin => Biotin. Dethiobiotin + Sulfur donor + 2 S-Adenosyl-L-methionine + 2 e- + 2 H+ <=> Biotin + 2 L-Methionine + 2 5'-Deoxyadenosine (R01078, EC 2.8.1.6). Catalysed by biotin synthase: bioB (NMBM01240355_1111).

[Reaction sequence 10]
1) IMP => N6-(1,2-Dicarboxyethyl)-AMP. GTP + IMP + L-Aspartate <=> GDP + Orthophosphate + N6-(1,2-Dicarboxyethyl)-AMP (R01135, EC 6.3.4.4). Catalysed by adenylosuccinate synthase: purA (NMBM01240355_0813).
2) N6-(1,2-Dicarboxyethyl)-AMP => AMP. N6-(1,2-Dicarboxyethyl)-AMP <=> Fumarate + AMP (R01083, EC 4.3.2.2). Catalysed by adenylosuccinate lyase: purB (NMBM01240355_0289).
3) AMP => ADP. ATP + AMP <=> 2 ADP (R00127, EC 2.7.4.3). Catalysed by adenylate kinase: NMBM01240355_0815.
4) ADP => ATP. ATP + NDP <=> ADP + Nucleoside triphosphate (R00331, EC 2.7.4.6). Catalysed by nucleoside-diphosphate kinase: NMBM01240355_1247.

[Reaction sequence 11]
1) Tetrahydrofolate => 5,10-Methylenetetrahydrofolate. 5,10-Methylenetetrahydrofolate + Glycine + H2O <=> Tetrahydrofolate + L-Serine (R00945, EC 2.1.2.1). Catalysed by glycine hydroxymethyltransferase: NMBM01240355_1027.
2) 5,10-Methylenetetrahydrofolate <=> 5,10-Methenyltetrahydrofolate. 5,10-Methylenetetrahydrofolate + NADP+ <=> 5,10-Methenyltetrahydrofolate + NADPH (R01220, EC 1.5.1.5). Catalysed by methylenetetrahydrofolate dehydrogenase (NADP+) / methenyltetrahydrofolate cyclohydrolase: NMBM01240355_2013.
3) 5,10-Methenyltetrahydrofolate <=> 10-Formyltetrahydrofolate. 5,10-Methenyltetrahydrofolate + H2O <=> 10-Formyltetrahydrofolate + H+ (R01655, EC 3.5.4.9). Catalysed by methylenetetrahydrofolate dehydrogenase (NADP+) / methenyltetrahydrofolate cyclohydrolase: NMBM01240355_2013.
4) 10-Formyltetrahydrofolate => Tetrahydrofolate. Tetrahydrofolate + Formate + ATP <=> ADP + Orthophosphate + 10-Formyltetrahydrofolate (R00943, EC 6.3.4.3). Catalysed by formate--tetrahydrofolate ligase: NMBM01240355_1773.

[Reaction sequence 12]
1) Octanoyl-[acp] => [Lipoyl-carrier protein E2]-N6-octanoyl-L-lysine. Octanoyl-[acp] + Lipoyl-carrier protein E2 <=> [Lipoyl-carrier protein E2]-N6-octanoyl-L-lysine + Acyl-carrier protein (R12427, EC 2.3.1.181). Catalysed by lipoyl(octanoyl) transferase: lipB (NMBM01240355_1135).
2) [Lipoyl-carrier protein E2]-N6-octanoyl-L-lysine => Enzyme N6-(dihydrolipoyl)lysine. [Lipoyl-carrier protein E2]-N6-octanoyl-L-lysine + [Fe-S] cluster scaffold protein carrying a [4Fe-4S]2+ cluster + 2 S-Adenosyl-L-methionine + 2 Reduced [2Fe-2S] ferredoxin + 8 H+ <=> Enzyme N6-(dihydrolipoyl)lysine + [Fe-S] cluster scaffold protein + 2 Hydrogen sulfide + 4 Fe2+ + 2 L-Methionine + 2 5'-Deoxyadenosine + 2 Oxidized [2Fe-2S] ferredoxin (R12423, EC 2.8.1.8). Catalysed by lipoyl synthase: lipA (NMBM01240355_1134).
3) From the substrate of step 1: Octanoyl-[acp] => [Glycine cleavage system H]-N6-octanoyl-L-lysine. Octanoyl-[acp] + Glycine cleavage system H <=> [Glycine cleavage system H]-N6-octanoyl-L-lysine + Acyl-carrier protein (R12428, EC 2.3.1.181). Catalysed by lipoyl(octanoyl) transferase: lipB.
4) [Glycine cleavage system H]-N6-octanoyl-L-lysine => Dihydrolipoylprotein. [Glycine cleavage system H]-N6-octanoyl-L-lysine + [Fe-S] cluster scaffold protein carrying a [4Fe-4S]2+ cluster + 2 S-Adenosyl-L-methionine + 2 Reduced [2Fe-2S] ferredoxin + 8 H+ <=> Dihydrolipoylprotein + [Fe-S] cluster scaffold protein + 2 Hydrogen sulfide + 4 Fe2+ + 2 L-Methionine + 2 5'-Deoxyadenosine + 2 Oxidized [2Fe-2S] ferredoxin (R12424, EC 2.8.1.8). Catalysed by lipoyl synthase: lipA.

[Reaction sequence 13]
1) L-Glutamate => gamma-L-Glutamyl-L-cysteine. ATP + L-Glutamate + L-Cysteine <=> ADP + Orthophosphate + gamma-L-Glutamyl-L-cysteine (R00894, EC 6.3.2.2). Catalysed by glutamate---cysteine ligase: gshA (NMBM01240355_1190).
2) gamma-L-Glutamyl-L-cysteine => Glutathione. ATP + gamma-L-Glutamyl-L-cysteine + Glycine <=> ADP + Orthophosphate + Glutathione (R00497, EC 6.3.2.3). Catalysed by glutathione synthase: gshB (NMBM01240355_1471).

[Reaction sequence 14 (genes listed for only part of it)]
1) GTP => 2,5-Diamino-6-(5-phospho-D-ribosylamino)pyrimidin-4(3H)-one. GTP + 4 H2O <=> Formate + 2,5-Diamino-6-(5-phospho-D-ribosylamino)pyrimidin-4(3H)-one + 2 Orthophosphate (R00425, EC 3.5.4.25). Catalysed by GTP cyclohydrolase II: NMBM01240355_1173; 3,4-dihydroxy 2-butanone 4-phosphate synthase / GTP cyclohydrolase II: NMBM01240355_1175.
2) 2,5-Diamino-6-(5-phospho-D-ribosylamino)pyrimidin-4(3H)-one => 5-Amino-6-(5'-phosphoribosylamino)uracil. 2,5-Diamino-6-(5-phospho-D-ribosylamino)pyrimidin-4(3H)-one + H2O <=> 5-Amino-6-(5'-phosphoribosylamino)uracil + Ammonia (R03459, EC 3.5.4.26). Catalysed by diaminohydroxyphosphoribosylaminopyrimidine deaminase / 5-amino-6-(5-phosphoribosylamino)uracil reductase: ribD (NMBM01240355_1742).
3) 5-Amino-6-(5'-phosphoribosylamino)uracil => 5-Amino-6-(5'-phospho-D-ribitylamino)uracil. 5-Amino-6-(5'-phospho-D-ribitylamino)uracil + NADP+ <=> 5-Amino-6-(5'-phosphoribosylamino)uracil + NADPH + H+ (R03458, EC 1.1.1.193). Catalysed by diaminohydroxyphosphoribosylaminopyrimidine deaminase / 5-amino-6-(5-phosphoribosylamino)uracil reductase: ribD.
4) 5-Amino-6-(5'-phospho-D-ribitylamino)uracil => 5-Amino-6-(1-D-ribitylamino)uracil. Reaction R07280. No gene is listed for this step.
5) New starting compound: D-Ribulose 5-phosphate => L-3,4-Dihydroxybutan-2-one 4-phosphate. D-Ribulose 5-phosphate <=> L-3,4-Dihydroxybutan-2-one 4-phosphate + Formate (R07281, EC 4.1.99.12). Catalysed by 3,4-dihydroxy 2-butanone 4-phosphate synthase / GTP cyclohydrolase II: NMBM01240355_1175.
6) 5-Amino-6-(1-D-ribitylamino)uracil + L-3,4-Dihydroxybutan-2-one 4-phosphate => 6,7-Dimethyl-8-(D-ribityl)lumazine. 5-Amino-6-(1-D-ribitylamino)uracil + L-3,4-Dihydroxybutan-2-one 4-phosphate <=> 6,7-Dimethyl-8-(D-ribityl)lumazine + 2 H2O + Orthophosphate (R04457, EC 2.5.1.78). Catalysed by 6,7-dimethyl-8-ribityllumazine synthase: ribH (NMBM01240355_0683).
7) 6,7-Dimethyl-8-(D-ribityl)lumazine => Riboflavin. 2 6,7-Dimethyl-8-(D-ribityl)lumazine <=> Riboflavin + 5-Amino-6-(1-D-ribitylamino)uracil (R00066, EC 2.5.1.9). Catalysed by riboflavin synthase: ribE (NMBM01240355_1166).
8) Riboflavin => FMN. ATP + Riboflavin <=> ADP + FMN (R00549, EC 2.7.1.26). Catalysed by riboflavin kinase / FMN adenylyltransferase: ribF (NMBM01240355_1769).
9) FMN => FAD. ATP + FMN <=> Diphosphate + FAD (R00161, EC 2.7.7.2). Catalysed by riboflavin kinase / FMN adenylyltransferase: ribF.

[Reaction sequence 15 (genes listed for only part of it)]
1) Chorismate <=> 4-Hydroxybenzoate. 4-Hydroxybenzoate + Pyruvate <=> Chorismate (R01302, EC 4.1.3.40). Catalysed by chorismate lyase: NMBM01240355_0735.
2) 4-Hydroxybenzoate + all-trans-Polyprenyl diphosphate => 4-Hydroxy-3-polyprenylbenzoate. all-trans-Polyprenyl diphosphate + 4-Hydroxybenzoate <=> 4-Hydroxy-3-polyprenylbenzoate + Diphosphate (R05000, EC 2.5.1.39). Catalysed by 4-hydroxybenzoate polyprenyltransferase: ubiA (NMBM01240355_0736).
3) 4-Hydroxy-3-polyprenylbenzoate => 2-Polyprenylphenol. 2-Polyprenylphenol + CO2 <=> 4-Hydroxy-3-polyprenylbenzoate (R04985, EC 4.1.1.98). Catalysed by 4-hydroxy-3-polyprenylbenzoate decarboxylase: ubiD (NMBM01240355_1621); flavin prenyltransferase: NMBM01240355_1873.
4) 2-Polyprenylphenol => 2-Polyprenyl-6-hydroxyphenol. Reaction R08768. No gene is listed for this step.
5) 2-Polyprenyl-6-hydroxyphenol => 2-Polyprenyl-6-methoxyphenol. 2-Polyprenyl-6-hydroxyphenol + S-Adenosyl-L-methionine <=> 2-Polyprenyl-6-methoxyphenol + S-Adenosyl-L-homocysteine (R08769, EC 2.1.1.222). Catalysed by 2-polyprenyl-6-hydroxyphenyl methylase / 3-demethylubiquinone-9 3-methyltransferase: ubiG (NMBM01240355_1965).
6) 2-Polyprenyl-6-methoxyphenol => 2-Methoxy-6-all-trans-polyprenyl-1,4-benzoquinol. Reaction R12658. No gene is listed for this step.
7) 2-Methoxy-6-all-trans-polyprenyl-1,4-benzoquinol => 5-Methoxy-2-methyl-3-(all-trans-polyprenyl)benzene-1,4-diol. S-Adenosyl-L-methionine + 2-Methoxy-6-all-trans-polyprenyl-1,4-benzoquinol <=> S-Adenosyl-L-homocysteine + 5-Methoxy-2-methyl-3-(all-trans-polyprenyl)benzene-1,4-diol (R09737, EC 2.1.1.201). Catalysed by demethylmenaquinone methyltransferase / 2-methoxy-6-polyprenyl-1,4-benzoquinol methylase: NMBM01240355_0747.
8) 5-Methoxy-2-methyl-3-(all-trans-polyprenyl)benzene-1,4-diol => 3-Demethylubiquinol. Reaction R12067. No gene is listed for this step.
9) 3-Demethylubiquinol => Ubiquinol. S-Adenosyl-L-methionine + 3-Demethylubiquinol <=> S-Adenosyl-L-homocysteine + Ubiquinol (R12657, EC 2.1.1.64). Catalysed by 2-polyprenyl-6-hydroxyphenyl methylase / 3-demethylubiquinone-9 3-methyltransferase: ubiG.

[Reaction sequence 16 (genes listed for only part of it)]
1) Sulfur-carrier protein => Adenylyl-[sulfur-carrier protein]. Reaction R07459. No gene is listed for this step.
2) Adenylyl-[sulfur-carrier protein] => Thiocarboxy-[sulfur-carrier protein]. Reaction R07461. No gene is listed for this step.
3) New starting compound: Glycine => Iminoglycine. Glycine + Oxygen <=> Iminoglycine + Hydrogen peroxide (R07463, EC 1.4.3.19). Catalysed by glycine oxidase: NMBM01240355_2003.
4) 1-Deoxy-D-xylulose 5-phosphate + Iminoglycine + Thiocarboxy-[sulfur-carrier protein] => 2-[(2R,5Z)-2-Carboxy-4-methylthiazol-5(2H)-ylidene]ethyl phosphate. 1-Deoxy-D-xylulose 5-phosphate + Iminoglycine + Thiocarboxy-[sulfur-carrier protein] <=> 2-[(2R,5Z)-2-Carboxy-4-methylthiazol-5(2H)-ylidene]ethyl phosphate + Sulfur-carrier protein + 2 H2O (R10247, EC 2.8.1.10). Catalysed by thiazole synthase: NMBM01240355_2006.
5) 2-[(2R,5Z)-2-Carboxy-4-methylthiazol-5(2H)-ylidene]ethyl phosphate => 2-(2-Carboxy-4-methylthiazol-5-yl)ethyl phosphate. Reaction R09977. No gene is listed for this step.
6) New starting compound: Aminoimidazole ribotide => 4-Amino-2-methyl-5-(phosphooxymethyl)pyrimidine. Aminoimidazole ribotide + S-Adenosyl-L-methionine <=> 4-Amino-2-methyl-5-(phosphooxymethyl)pyrimidine + 5'-Deoxyadenosine + L-Methionine + Formate + CO (R03472, EC 4.1.99.17). Catalysed by phosphomethylpyrimidine synthase: thiC (NMBM01240355_1975).
7) 4-Amino-2-methyl-5-(phosphooxymethyl)pyrimidine => 4-Amino-5-hydroxymethyl-2-methylpyrimidine diphosphate. ATP + 4-Amino-2-methyl-5-(phosphooxymethyl)pyrimidine <=> ADP + 4-Amino-5-hydroxymethyl-2-methylpyrimidine diphosphate (R04509, EC 2.7.4.7). Catalysed by hydroxymethylpyrimidine/phosphomethylpyrimidine kinase: NMBM01240355_1546.
8) 4-Amino-5-hydroxymethyl-2-methylpyrimidine diphosphate + 2-(2-Carboxy-4-methylthiazol-5-yl)ethyl phosphate => Thiamin monophosphate. 4-Amino-5-hydroxymethyl-2-methylpyrimidine diphosphate + 2-(2-Carboxy-4-methylthiazol-5-yl)ethyl phosphate <=> Thiamin monophosphate + Diphosphate + CO2 (R10712, EC 2.5.1.3). Catalysed by thiamine-phosphate pyrophosphorylase: NMBM01240355_2004.
9) Thiamin monophosphate => Thiamin diphosphate. ATP + Thiamin monophosphate <=> ADP + Thiamin diphosphate (R00617, EC 2.7.4.16). Catalysed by thiamine-monophosphate kinase: thiL (NMBM01240355_0391).

[Reaction sequence 17 (genes listed for only part of it)]
1) D-Erythrose 4-phosphate <=> 4-Phospho-D-erythronate. Reaction R01825. No gene is listed for this step.
2) 4-Phospho-D-erythronate <=> 2-Oxo-3-hydroxy-4-phosphobutanoate. Reaction R04210. No gene is listed for this step.
3) 2-Oxo-3-hydroxy-4-phosphobutanoate <=> O-Phospho-4-hydroxy-L-threonine. O-Phospho-4-hydroxy-L-threonine + 2-Oxoglutarate <=> 2-Oxo-3-hydroxy-4-phosphobutanoate + L-Glutamate (R05085, EC 2.6.1.52). Catalysed by phosphoserine aminotransferase: serC (NMBM01240355_1559).
4) O-Phospho-4-hydroxy-L-threonine => 2-Amino-3-oxo-4-phosphonooxybutyrate. O-Phospho-4-hydroxy-L-threonine + NAD+ <=> 2-Amino-3-oxo-4-phosphonooxybutyrate + NADH + H+ (R05681, EC 1.1.1.262). Catalysed by 4-hydroxythreonine-4-phosphate dehydrogenase: pdxA (NMBM01240355_0199).
5) 2-Amino-3-oxo-4-phosphonooxybutyrate => 3-Amino-2-oxopropyl phosphate. 2-Amino-3-oxo-4-phosphonooxybutyrate <=> 3-Amino-2-oxopropyl phosphate + CO2 (R07406, EC 1.1.1.262). Catalysed by 4-hydroxythreonine-4-phosphate dehydrogenase: pdxA.
6) 3-Amino-2-oxopropyl phosphate => Pyridoxine phosphate. 3-Amino-2-oxopropyl phosphate + 1-Deoxy-D-xylulose 5-phosphate <=> Pyridoxine phosphate + Orthophosphate + 2 H2O (R05838, EC 2.6.99.2). Catalysed by pyridoxine 5-phosphate synthase: pdxJ (NMBM01240355_0456).
7) Pyridoxine phosphate => Pyridoxal phosphate. Pyridoxine phosphate + Oxygen <=> Hydrogen peroxide + Pyridoxal phosphate (R00278, EC 1.4.3.5). Catalysed by pyridoxamine 5'-phosphate oxidase: pdxH (NMBM01240355_1294).

[Reaction sequence 18 (genes listed for only part of it)]
1) L-Valine <=> 3-Methyl-2-oxobutanoic acid. L-Valine + 2-Oxoglutarate <=> 3-Methyl-2-oxobutanoic acid + L-Glutamate (R01214, EC 2.6.1.42). Catalysed by branched-chain amino acid aminotransferase: ilvE (NMBM01240355_0347).
2) 3-Methyl-2-oxobutanoic acid => 2-Dehydropantoate. 5,10-Methylenetetrahydrofolate + 3-Methyl-2-oxobutanoic acid + H2O <=> Tetrahydrofolate + 2-Dehydropantoate (R01226, EC 2.1.2.11). Catalysed by 3-methyl-2-oxobutanoate hydroxymethyltransferase: panB (NMBM01240355_0864).
3) 2-Dehydropantoate => (R)-Pantoate. Reaction R02472. No gene is listed for this step.
4) New starting compound: L-Aspartate => beta-Alanine. L-Aspartate <=> beta-Alanine + CO2 (R00489, EC 4.1.1.11). Catalysed by aspartate 1-decarboxylase: panD (NMBM01240355_1224).
5) (R)-Pantoate + beta-Alanine => Pantothenate. ATP + (R)-Pantoate + beta-Alanine <=> AMP + Diphosphate + Pantothenate (R02473, EC 6.3.2.1). Catalysed by pantoate--beta-alanine ligase: panC (NMBM01240355_0865).

[Further reactions]
  Demethylmenaquinol => Menaquinol. Demethylmenaquinol + S-Adenosyl-L-methionine <=> Menaquinol + S-Adenosyl-L-homocysteine (R09736, EC 2.1.1.163). Catalysed by demethylmenaquinone methyltransferase / 2-methoxy-6-polyprenyl-1,4-benzoquinol methylase: NMBM01240355_0747.
  Coproporphyrin III => Fe-coproporphyrin III. Fe-coproporphyrin III + 2 H+ <=> Coproporphyrin III + Fe2+ (R11329, EC 4.99.1.9). Catalysed by protoporphyrin/coproporphyrin ferrochelatase: hemH.
  D-Glucose 1-phosphate => UDP-glucose. UTP + D-Glucose 1-phosphate <=> Diphosphate + UDP-glucose (R00289, EC 2.7.7.9). Catalysed by UTP--glucose-1-phosphate uridylyltransferase: galU (NMBM01240355_0639).
  8-Amino-7-(carboxyamino)nonanoate => Dethiobiotin. 8-Amino-7-(carboxyamino)nonanoate + ATP <=> Dethiobiotin + ADP + Orthophosphate (R12934, EC 6.3.3.3). Catalysed by dethiobiotin synthetase: bioD.
  Chorismate => 4-Amino-4-deoxychorismate. Chorismate + L-Glutamine <=> 4-Amino-4-deoxychorismate + L-Glutamate (R01716, EC 2.6.1.85). Catalysed by para-aminobenzoate synthetase / 4-amino-4-deoxychorismate lyase: NMBM01240355_1900.
  4-Amino-4-deoxychorismate => 4-Aminobenzoate. 4-Amino-4-deoxychorismate <=> 4-Aminobenzoate + Pyruvate (R05553, EC 4.1.3.38). Catalysed by para-aminobenzoate synthetase / 4-amino-4-deoxychorismate lyase: NMBM01240355_1900.
  GTP => 7,8-Dihydroneopterin 3'-triphosphate. GTP + H2O <=> 7,8-Dihydroneopterin 3'-triphosphate + Formate (R00424, EC 3.5.4.16). Catalysed by GTP cyclohydrolase IB: NMBM01240355_0803.
  7,8-Dihydroneopterin 3'-triphosphate => 6-Pyruvoyltetrahydropterin. 7,8-Dihydroneopterin 3'-triphosphate <=> 6-Pyruvoyltetrahydropterin + Triphosphate (R04286, EC 4.2.3.12). Catalysed by 6-pyruvoyltetrahydropterin/6-carboxytetrahydropterin synthase: queD (NMBM01240355_0524).
  4-Methyl-5-(2-phosphooxyethyl)thiazole + 4-Amino-5-hydroxymethyl-2-methylpyrimidine diphosphate => Thiamin monophosphate. 4-Amino-5-hydroxymethyl-2-methylpyrimidine diphosphate + 4-Methyl-5-(2-phosphooxyethyl)thiazole <=> Diphosphate + Thiamin monophosphate (R03223, EC 2.5.1.3). Catalysed by thiamine-phosphate pyrophosphorylase: NMBM01240355_2004.
  NAD+ => NADP+. ATP + NAD+ <=> ADP + NADP+ (R00104, EC 2.7.1.23). Catalysed by NAD+ kinase: NMBM01240355_0806.
  Dihydrofolate <=> Folate. Dihydrofolate + NAD+ <=> Folate + NADH + H+ (R02235, EC 1.5.1.3). Catalysed by dihydrofolate reductase: NMBM01240355_0319.
  Folate => Tetrahydrofolate. Tetrahydrofolate + 2 NAD+ <=> Folate + 2 NADH + 2 H+ (R00937, EC 1.5.1.3). Catalysed by dihydrofolate reductase: NMBM01240355_0319.
  Tetrahydrofolate <=> THF-L-glutamate. ATP + Tetrahydrofolate + L-Glutamate <=> ADP + Orthophosphate + THF-L-glutamate (R00942, EC 6.3.2.17). Catalysed by dihydrofolate synthase / folylpolyglutamate synthase: NMBM01240355_0692.
  Folate => Tetrahydrofolate. Tetrahydrofolate + 2 NADP+ <=> Folate + 2 NADPH + 2 H+ (R00940, EC 1.5.1.3). Catalysed by dihydrofolate reductase: NMBM01240355_0319.
  Dihydrofolate <=> Folate. Dihydrofolate + NADP+ <=> Folate + NADPH + H+ (R02236, EC 1.5.1.3). Catalysed by dihydrofolate reductase: NMBM01240355_0319.
  4-Amino-5-hydroxymethyl-2-methylpyrimidine => 4-Amino-2-methyl-5-(phosphooxymethyl)pyrimidine. ATP + 4-Amino-5-hydroxymethyl-2-methylpyrimidine <=> ADP + 4-Amino-2-methyl-5-(phosphooxymethyl)pyrimidine (R03471, EC 2.7.1.49). Catalysed by hydroxymethylpyrimidine/phosphomethylpyrimidine kinase: NMBM01240355_1546.
  Enzyme N6-(dihydrolipoyl)lysine <=> Enzyme N6-(lipoyl)lysine. Enzyme N6-(dihydrolipoyl)lysine + NAD+ <=> Enzyme N6-(lipoyl)lysine + NADH + H+ (R07618, EC 1.8.1.4). Catalysed by dihydrolipoyl dehydrogenase: NMBM01240355_0945, NMBM01240355_0954, NMBM01240355_1278.
  L-Methionine => S-Adenosyl-L-methionine. Orthophosphate + Diphosphate + S-Adenosyl-L-methionine <=> ATP + L-Methionine + H2O (R00177, EC 2.5.1.6). Catalysed by S-adenosylmethionine synthetase: metK (NMBM01240355_1725).
  Nicotinamide => Nicotinate. Nicotinamide + H2O <=> Nicotinate + Ammonia (R01268, EC 3.5.1.19). Catalysed by nicotinamidase/pyrazinamidase: NMBM01240355_2091.
  Nicotinate => Nicotinate D-ribonucleotide. Nicotinate D-ribonucleotide + Diphosphate + ADP + Orthophosphate <=> Nicotinate + 5-Phospho-alpha-D-ribose 1-diphosphate + ATP + H2O + H+ (R01724, EC 6.3.4.21). Catalysed by nicotinate phosphoribosyltransferase: pncB (NMBM01240355_1428).
  L-Cysteine => [Enzyme]-S-sulfanylcysteine. [Enzyme]-cysteine + L-Cysteine <=> [Enzyme]-S-sulfanylcysteine + L-Alanine (R07460, EC 2.8.1.7). Catalysed by cysteine desulfurase: iscS (NMBM01240355_1314).
  7,8-Dihydrobiopterin => Tetrahydrobiopterin. Tetrahydrobiopterin + NADP+ <=> 7,8-Dihydrobiopterin + NADPH + H+ (R11765, EC 1.5.1.3). Catalysed by dihydrofolate reductase: NMBM01240355_0319.
  THF-polyglutamate <=> THF-polyglutamate. ATP + THF-polyglutamate(n) + L-Glutamate <=> ADP + Orthophosphate + THF-polyglutamate(n+1) (R04241, EC 6.3.2.17). Catalysed by dihydrofolate synthase / folylpolyglutamate synthase: NMBM01240355_0692.

The pathway described above: Biosynthesis of cofactors - Neisseria meningitidis M01-240355 (serogroup B)
KEGG pathway nms01240
Class: Pathway map

[Modules complete in this genome]
  Tetrahydrofolate biosynthesis, GTP => THF (M00126)
  Adenine ribonucleotide biosynthesis, IMP => ADP,ATP (M00049)
  De novo pyrimidine biosynthesis, glutamine (+ PRPP) => UMP (M00051)
  Pyrimidine ribonucleotide biosynthesis, UMP => UDP/UTP,CDP/CTP (M00052)
  C1-unit interconversion, prokaryotes (M00140)
  NAD biosynthesis, aspartate => quinolinate => NAD (M00115)
  Glutathione biosynthesis, glutamate => glutathione (M00118)
  Coenzyme A biosynthesis, pantothenate => CoA (M00120)
  Heme biosynthesis, plants and bacteria, glutamate => heme (M00121)
  Biotin biosynthesis, pimeloyl-ACP/CoA => biotin (M00123)
  Pimeloyl-ACP biosynthesis, BioC-BioH pathway, malonyl-ACP => pimeloyl-ACP (M00572)
  Siroheme biosynthesis, glutamyl-tRNA => siroheme (M00846)
  Lipoic acid biosynthesis, plants and bacteria, octanoyl-ACP => dihydrolipoyl-E2/H (M00881)
